AGORA2 Bacteroides pyogenes JCM 10003: Glutamate metabolism
Organism: Bacteroides pyogenes JCM 10003
3 reactions and 3 genes.

1. glutaminase, EC 1.4.1.13, 1.4.7.1, 3.5.1.2, 3.5.1.38, 4.3.3.6, 6.3.4.2, 6.3.5.2, 6.3.5.4, 6.3.5.5
   L-glutamine + Water => L-glutamate + Ammonium  (cytosol)
   Genes: JCM10003_RS00405

2. glutamate dehydrogenase (NAD), EC 1.4.1.4
   L-glutamate + Water + Nicotinamide adenine dinucleotide => 2-Oxoglutarate + proton + Nicotinamide adenine dinucleotide - reduced + Ammonium  (cytosol)
   Genes: JCM10003_RS04355

3. glutamate racemase, EC 5.1.1.3
   D-Glutamate <=> L-glutamate  (cytosol)
   Genes: JCM10003_RS07010